Alanine and aspartate metabolism in an organism or community that the file does not name
Subsystem of Leaf299 (apachecolab/GEM-Generation-Pipeline), a genome-scale metabolic model of an organism or community that the file does not name. It holds 7 reactions and 11 genes.

1. L-alanine dehydrogenase (ALAD_L), EC 1.4.1.1
   L-Alanine + H_2O + NAD+ → H+ + NADH + Ammonium + Pyruvate  (cytosol)
   Genes: WP_055794868.1

2. Alanine racemase (ALAR), EC 5.1.1.1
   L-Alanine ⇌ D-Alanine  (cytosol)
   Genes: WP_055787216.1 or WP_055794978.1 or WP_082481194.1

3. Argininosuccinate synthase (ARGSS), EC 6.3.4.5
   L-Aspartate + ATP + L-Citrulline → AMP + N(omega)-(L-Arginino)succinate + H+ + Diphosphate  (cytosol)
   Genes: WP_055794791.1

4. Argininosuccinate lyase (ARGSL), EC 4.3.2.1
   N(omega)-(L-Arginino)succinate ⇌ L-Arginine + Fumarate  (cytosol)
   Genes: WP_055793250.1 or WP_055794791.1

5. Asparagine synthase (glutamine-hydrolysing) (ASNS1), EC 6.3.5.4
   L-Aspartate + ATP + L-Glutamine + H_2O → AMP + L-Asparagine + L-Glutamate + H+ + Diphosphate  (cytosol)
   Genes: WP_055786332.1

6. Aspartate transaminase (ASPTA), EC 2.6.1.1
   2-Oxoglutarate + L-Aspartate ⇌ L-Glutamate + Oxaloacetate  (cytosol)
   Genes: WP_055790611.1 or WP_055790827.1 or WP_055792206.1

7. L-aspartase (ASPT), EC 4.3.1.1
   L-Aspartate → Fumarate + Ammonium  (cytosol)
   Genes: WP_055793453.1

Genes: WP_055794868.1, WP_055787216.1, WP_055794978.1, WP_082481194.1, WP_055793250.1, WP_055794791.1, WP_055786332.1, WP_055793453.1, WP_055790611.1, WP_055790827.1, WP_055792206.1